Galactose metabolism in Azotobacter vinelandii CA
Subsystem of Azotobacter vinelandii CA (jmcamza/biotech-strains-gems), a genome-scale metabolic model of Azotobacter vinelandii CA. It holds 3 reactions and 1 gene.
The model file names no subsystems; reactions are grouped by the subsystem or pathway that their identifiers have in BiGG, VMH, KEGG or MetaCyc, so a group may be only a fragment of its pathway.

reaction | equation | compartment | EC | gene rule | PMID
Raffinose galactohydrolase | H2O + Raffinose => D-Galactose + Sucrose | cytosol | 3.2.1.22 | ACZ5DL_RS24100 | -
Beta-glucuronidase (tryptophanyl) | H2O + Tryptophanyl-beta-D-glucuronide => D-Glucuronate + H+ + L-Tryptophan | cytosol | - | - | -
Glucuronosyltransferase (tryptophanyl) | L-Tryptophan + UDP-D-glucuronate <=> UDP + Tryptophanyl-beta-D-glucuronide | cytosol | - | - | -